One subsystem of AGORA 1.03 Megasphaera elsdenii DSM 20460, a genome-scale metabolic model of Megasphaera elsdenii DSM 20460: 15 reactions and 15 genes.

- 2 ATP + L-glutamine + H2O + Bicarbonate => 2 ADP + Carbamoyl phosphate + L-glutamate(1-) + 2 H+ + phosphate in the cytosol. Carbamoyl-Phosphate Synthase (Glutamine-Hydrolysing) (EC 6.3.5.5), encoded by g.28311.CDS.966 and g.28311.CDS.993.
- L-aspartate(1-) + Carbamoyl phosphate => N-Carbamoyl-L-aspartate + H+ + phosphate in the cytosol. aspartate carbamoyltransferase (EC 2.1.3.2), encoded by g.28311.CDS.1837.
- (S)-dihydroorotate + H2O <=> N-Carbamoyl-L-aspartate + H+ in the cytosol. Dihydroorotase (EC 3.5.2.3), encoded by g.28311.CDS.1536.
- ATP + L-glutamine + H2O + UTP => ADP + CTP + L-glutamate(1-) + 2 H+ + phosphate in the cytosol. CTP Synthase (Glutamine) (EC 6.3.4.2), encoded by g.28311.CDS.685.
- (S)-dihydroorotate + Ubiquinone-8 => Orotate + Ubiquinol-8 in the cytosol. dihydoorotic acid dehydrogenase (quinone8), encoded by g.28311.CDS.659 and g.28311.CDS.562.
- Orotate + 5-Phospho-alpha-D-ribose 1-diphosphate => Orotidine 5-phosphate + Diphosphate in the cytosol. Orotidine-5-phosphate pyrophosphate phosphoribosyltransferase, encoded by g.28311.CDS.929.
- H+ + Orotidine 5-phosphate => CO2 + UMP in the cytosol. Orotidine-5-Phosphate Decarboxylase (EC 4.1.1.23), encoded by g.28311.CDS.1047.
- (S)-dihydroorotate + Menaquinone 8 => Menaquinol 8 + Orotate in the cytosol. dihydroorotic acid (menaquinone-8), encoded by g.28311.CDS.659 and g.28311.CDS.562.
- (S)-dihydroorotate + Fumarate => Orotate + Succinate in the cytosol. Fumarate dependent DHORD (EC 1.3.98.1), no gene assigned.
- (S)-dihydroorotate + O2 => Hydrogen peroxide + Orotate in the cytosol. (S)-Dihydroorotateoxygen oxidoreductase (EC 1.3.99.11), encoded by g.28311.CDS.659 and g.28311.CDS.562.
- ATP + Uridine => ADP + H+ + UMP in the cytosol. Uridine Kinase (ATP:Uridine) (EC 2.7.1.213, 2.7.1.48), encoded by g.28311.CDS.1034.
- GTP + Uridine => GDP + H+ + UMP in the cytosol. uridine kinase (GTP:Uridine) (EC 2.7.1.48), encoded by g.28311.CDS.1034.
- ITP(3-) + Uridine => H+ + IDP(3-) + UMP in the cytosol. Urik3 (EC 2.7.1.48), encoded by g.28311.CDS.1034.
- dTTP + Uridine => dTDP + H+ + UMP in the cytosol. uridine kinase (dTTP:Uridine), no gene assigned.
- alpha-D-Ribose 5-phosphate + uracil <=> H2O + Pseudouridine 5-phosphate in the cytosol. yUMP synthetase, encoded by (g.28311.CDS.766 and g.28311.CDS.1462) or unknown genes and g.28311.CDS.1424 and (g.28311.CDS.1304 or g.28311.CDS.72) and unknown genes.

Genes: g.28311.CDS.1837, g.28311.CDS.966, g.28311.CDS.993, g.28311.CDS.685, g.28311.CDS.659, g.28311.CDS.562, g.28311.CDS.1536, g.28311.CDS.1047, g.28311.CDS.929, g.28311.CDS.1034, g.28311.CDS.766, g.28311.CDS.1462, g.28311.CDS.1424, g.28311.CDS.1304, g.28311.CDS.72

Subsystem: Pyrimidine synthesis